Organism: Campylobacter lari RM2100
Category: Metabolite Pathway / Metabolic
Propagated by homology from SMP0000903

## Summary
The degradation of galactose, also known as Leloir pathway, requires 3 main enzymes once Beta-D-galactose has been converted to galactose through an Aldose-1-epimerase. These are: galactokinase , galactose-1-phosphate uridylyltransferase and UDP-glucose 4-epimerase. Beta-D-galactose can be uptaken from the environment through a galactose proton symporter. It can also be produced by lactose degradation involving a lactose permease to uptake lactose from the environment and a beta-galactosidase to turn lactose into Beta-D-galactose. Galactose is degraded through the following process: Beta-D-galactose is introduced into the cytoplasm through a galactose proton symporter, or it can be synthesized from an alpha lactose that is introduced into the cytoplasm through a lactose permease. Alpha lactose interacts with water through a beta-galactosidase resulting in a beta-D-glucose and beta-D-galactose. Beta-D-galactose is isomerized into D-galactose. D-Galactose undergoes phosphorylation through a galactokinase, hence producing galactose 1 phosphate. On the other side of the pathway, a gluose-1-phosphate (product of the interaction of alpha-D-glucose 6-phosphate with a phosphoglucomutase resulting in a alpha-D-glucose-1-phosphate, an isomer of Glucose 1-phosphate, or an isomer of Beta-D-glucose 1-phosphate) interacts with UTP and a hydrogen ion in order to produce a uridine diphosphate glucose. This is followed by the interaction of galactose-1-phosphate with an established amount of uridine diphosphate glucose through a galactose-1-phosphate uridylyltransferase, which in turn output a glucose-1-phosphate and a uridine diphosphate galactose. The glucose -1-phosphate is transformed into a uridine diphosphate glucose through UTP--glucose-1-phosphate uridylyltransferase. The product, uridine diphosphate glucose, can undergo a reversible reaction in which it can be turned into uridine diphosphategalactose through an UDP-glucose 4-epimerase, and so the cycle can keep going as long as more lactose or galactose is imported into the cell.

Pathway: Galactose Degradation/Leloir Pathway (SMP0435981)